A KEGG organism pathway
Organism: Vibrio spartinae (Prokaryotes > Bacteria > other Gammaproteobacteria > Vibrio) (part 3 of 9)
Projected from a reference pathway through KEGG orthologs, so not all of it need apply to this organism.

[Reaction sequence 16]
Step 5: New starting compound: D-Ribulose 5-phosphate <=> L-3,4-Dihydroxybutan-2-one 4-phosphate. D-Ribulose 5-phosphate <=> L-3,4-Dihydroxybutan-2-one 4-phosphate + Formate (R07281, EC 4.1.99.12). Catalysed by 3,4-dihydroxy 2-butanone 4-phosphate synthase: ribB (Vspart_03484); 3,4-dihydroxy 2-butanone 4-phosphate synthase / GTP cyclohydrolase II: ribBA.
Step 6: 5-Amino-6-(1-D-ribitylamino)uracil + L-3,4-Dihydroxybutan-2-one 4-phosphate <=> 6,7-Dimethyl-8-(D-ribityl)lumazine. 5-Amino-6-(1-D-ribitylamino)uracil + L-3,4-Dihydroxybutan-2-one 4-phosphate <=> 6,7-Dimethyl-8-(D-ribityl)lumazine + 2 H2O + Orthophosphate (R04457, EC 2.5.1.78). Catalysed by 6,7-dimethyl-8-ribityllumazine synthase: ribE_1 (Vspart_02526).
Step 7: 6,7-Dimethyl-8-(D-ribityl)lumazine <=> Riboflavin. 2 6,7-Dimethyl-8-(D-ribityl)lumazine <=> Riboflavin + 5-Amino-6-(1-D-ribitylamino)uracil (R00066, EC 2.5.1.9). Catalysed by riboflavin synthase: ribC (Vspart_01716), ribE_2 (Vspart_02528).
Step 8: Riboflavin <=> FMN. ATP + Riboflavin <=> ADP + FMN (R00549, EC 2.7.1.26). Catalysed by riboflavin kinase / FMN adenylyltransferase: ribF (Vspart_00677).
Step 9: FMN <=> FAD. ATP + FMN <=> Diphosphate + FAD (R00161, EC 2.7.7.2). Catalysed by riboflavin kinase / FMN adenylyltransferase: ribF.

[Reaction sequence 17]
Step 1: Chorismate <=> Isochorismate (R01717, EC 5.4.4.2). Catalysed by isochorismate synthase: dhbC (Vspart_01415); menaquinone-specific isochorismate synthase: menF (Vspart_01143).
Step 2: Isochorismate <=> 2-Succinyl-5-enolpyruvyl-6-hydroxy-3-cyclohexene-1-carboxylate. Isochorismate + 2-Oxoglutarate <=> 2-Succinyl-5-enolpyruvyl-6-hydroxy-3-cyclohexene-1-carboxylate + CO2 (R08165, EC 2.2.1.9). Catalysed by 2-succinyl-5-enolpyruvyl-6-hydroxy-3-cyclohexene-1-carboxylate synthase: menD (Vspart_01144).
Step 3: 2-Succinyl-5-enolpyruvyl-6-hydroxy-3-cyclohexene-1-carboxylate <=> (1R,6R)-6-Hydroxy-2-succinylcyclohexa-2,4-diene-1-carboxylate. 2-Succinyl-5-enolpyruvyl-6-hydroxy-3-cyclohexene-1-carboxylate <=> (1R,6R)-6-Hydroxy-2-succinylcyclohexa-2,4-diene-1-carboxylate + Pyruvate (R08166, EC 4.2.99.20). Catalysed by 2-succinyl-6-hydroxy-2,4-cyclohexadiene-1-carboxylate synthase: menH (Vspart_01145).
Step 4: (1R,6R)-6-Hydroxy-2-succinylcyclohexa-2,4-diene-1-carboxylate <=> 2-Succinylbenzoate. 2-Succinylbenzoate + H2O <=> (1R,6R)-6-Hydroxy-2-succinylcyclohexa-2,4-diene-1-carboxylate (R04031, EC 4.2.1.113). Catalysed by o-succinylbenzoate synthase: menC (Vspart_01148).
Step 5: 2-Succinylbenzoate <=> 2-Succinylbenzoyl-CoA. ATP + 2-Succinylbenzoate + CoA <=> AMP + Diphosphate + 2-Succinylbenzoyl-CoA (R04030, EC 6.2.1.26). Catalysed by o-succinylbenzoate---CoA ligase: menE (Vspart_01149).
Step 6: 2-Succinylbenzoyl-CoA <=> 1,4-Dihydroxy-2-naphthoyl-CoA. 2-Succinylbenzoyl-CoA <=> 1,4-Dihydroxy-2-naphthoyl-CoA + H2O (R07263, EC 4.1.3.36). Catalysed by naphthoate synthase: menB (Vspart_01146).
Step 7: 1,4-Dihydroxy-2-naphthoyl-CoA <=> 1,4-Dihydroxy-2-naphthoate. 1,4-Dihydroxy-2-naphthoyl-CoA + H2O <=> 1,4-Dihydroxy-2-naphthoate + CoA (R07262, EC 3.1.2.28). Catalysed by 1,4-dihydroxy-2-naphthoyl-CoA hydrolase: ydiI (Vspart_03998).
Step 8: 1,4-Dihydroxy-2-naphthoate + all-trans-Polyprenyl diphosphate <=> Demethylmenaquinol. all-trans-Polyprenyl diphosphate + 1,4-Dihydroxy-2-naphthoate <=> Demethylmenaquinol + Diphosphate + CO2 (R10757, EC 2.5.1.74). Catalysed by 1,4-dihydroxy-2-naphthoate polyprenyltransferase: menA (Vspart_00266).
Step 9: Demethylmenaquinol <=> Menaquinol. Demethylmenaquinol + S-Adenosyl-L-methionine <=> Menaquinol + S-Adenosyl-L-homocysteine (R09736, EC 2.1.1.163). Catalysed by demethylmenaquinone methyltransferase / 2-methoxy-6-polyprenyl-1,4-benzoquinol methylase: ubiE_1 (Vspart_03294).

[Reaction sequence 18]
Step 1: Chorismate <=> 4-Hydroxybenzoate. 4-Hydroxybenzoate + Pyruvate <=> Chorismate (R01302, EC 4.1.3.40). Catalysed by chorismate lyase: ubiC (Vspart_03241).
Step 2: 4-Hydroxybenzoate + all-trans-Polyprenyl diphosphate <=> 4-Hydroxy-3-polyprenylbenzoate. all-trans-Polyprenyl diphosphate + 4-Hydroxybenzoate <=> 4-Hydroxy-3-polyprenylbenzoate + Diphosphate (R05000, EC 2.5.1.39). Catalysed by 4-hydroxybenzoate polyprenyltransferase: ubiA (Vspart_03240).
Step 3: 4-Hydroxy-3-polyprenylbenzoate <=> 2-Polyprenylphenol. 2-Polyprenylphenol + CO2 <=> 4-Hydroxy-3-polyprenylbenzoate (R04985, EC 4.1.1.98). Catalysed by 4-hydroxy-3-polyprenylbenzoate decarboxylase: ubiD_2 (Vspart_03119); flavin prenyltransferase: Vspart_00399, pad1 (Vspart_04501).
Step 4: 2-Polyprenylphenol <=> 2-Polyprenyl-6-hydroxyphenol. 2-Polyprenylphenol + NADPH + H+ + Oxygen <=> 2-Polyprenyl-6-hydroxyphenol + NADP+ + H2O (R08768, EC 1.14.13.240). Catalysed by 2-polyprenylphenol 6-hydroxylase: ubiF_1 (Vspart_00499).
Step 5: 2-Polyprenyl-6-hydroxyphenol <=> 2-Polyprenyl-6-methoxyphenol. 2-Polyprenyl-6-hydroxyphenol + S-Adenosyl-L-methionine <=> 2-Polyprenyl-6-methoxyphenol + S-Adenosyl-L-homocysteine (R08769, EC 2.1.1.222). Catalysed by 2-polyprenyl-6-hydroxyphenyl methylase / 3-demethylubiquinone-9 3-methyltransferase: ubiG_1 (Vspart_01611).
Step 6: 2-Polyprenyl-6-methoxyphenol <=> 2-Methoxy-6-all-trans-polyprenyl-1,4-benzoquinol. 2-Polyprenyl-6-methoxyphenol + Oxygen <=> 2-Methoxy-6-all-trans-polyprenyl-1,4-benzoquinol + H2O (R12658, EC 1.14.13.-). Catalysed by 2-octaprenyl-6-methoxyphenol hydroxylase: ubiH (Vspart_00498).
Step 7: 2-Methoxy-6-all-trans-polyprenyl-1,4-benzoquinol <=> 5-Methoxy-2-methyl-3-(all-trans-polyprenyl)benzene-1,4-diol. S-Adenosyl-L-methionine + 2-Methoxy-6-all-trans-polyprenyl-1,4-benzoquinol <=> S-Adenosyl-L-homocysteine + 5-Methoxy-2-methyl-3-(all-trans-polyprenyl)benzene-1,4-diol (R09737, EC 2.1.1.201). Catalysed by demethylmenaquinone methyltransferase / 2-methoxy-6-polyprenyl-1,4-benzoquinol methylase: ubiE_1.
Step 8: 5-Methoxy-2-methyl-3-(all-trans-polyprenyl)benzene-1,4-diol <=> 3-Demethylubiquinol. 5-Methoxy-2-methyl-3-(all-trans-polyprenyl)benzene-1,4-diol + Reduced acceptor + Oxygen <=> 3-Demethylubiquinol + Acceptor + H2O (R12067, EC 1.14.99.60). Catalysed by 3-demethoxyubiquinol 3-hydroxylase: ubiF_2 (Vspart_00972).
Step 9: 3-Demethylubiquinol <=> Ubiquinol. S-Adenosyl-L-methionine + 3-Demethylubiquinol <=> S-Adenosyl-L-homocysteine + Ubiquinol (R12657, EC 2.1.1.64). Catalysed by 2-polyprenyl-6-hydroxyphenyl methylase / 3-demethylubiquinone-9 3-methyltransferase: ubiG_1.

[Reaction sequence 19 (genes listed for only part of it)]
Step 1: Sulfur-carrier protein <=> Adenylyl-[sulfur-carrier protein]. Sulfur-carrier protein + ATP <=> Adenylyl-[sulfur-carrier protein] + Diphosphate (R07459, EC 2.7.7.73). Catalysed by sulfur carrier protein ThiS adenylyltransferase: thiF (Vspart_03405).
Step 2: Adenylyl-[sulfur-carrier protein] <=> Thiocarboxy-[sulfur-carrier protein]. [Enzyme]-S-sulfanylcysteine + Adenylyl-[sulfur-carrier protein] + Reduced acceptor <=> AMP + Thiocarboxy-[sulfur-carrier protein] + [Enzyme]-cysteine + Acceptor (R07461, EC 2.8.1.4). Catalysed by tRNA uracil 4-sulfurtransferase: thiI (Vspart_00930).
Step 3: New starting compound: L-Tyrosine <=> Iminoglycine. L-Tyrosine + S-Adenosyl-L-methionine + Reduced acceptor <=> Iminoglycine + 4-Cresol + 5'-Deoxyadenosine + L-Methionine + Acceptor (R10246, EC 4.1.99.19). Catalysed by 2-iminoacetate synthase: thiH (Vspart_03402).
Step 4: 1-Deoxy-D-xylulose 5-phosphate + Iminoglycine + Thiocarboxy-[sulfur-carrier protein] <=> 2-[(2R,5Z)-2-Carboxy-4-methylthiazol-5(2H)-ylidene]ethyl phosphate. 1-Deoxy-D-xylulose 5-phosphate + Iminoglycine + Thiocarboxy-[sulfur-carrier protein] <=> 2-[(2R,5Z)-2-Carboxy-4-methylthiazol-5(2H)-ylidene]ethyl phosphate + Sulfur-carrier protein + 2 H2O (R10247, EC 2.8.1.10). Catalysed by thiazole synthase: thiG (Vspart_03403).
Step 5: 2-[(2R,5Z)-2-Carboxy-4-methylthiazol-5(2H)-ylidene]ethyl phosphate <=> 2-(2-Carboxy-4-methylthiazol-5-yl)ethyl phosphate. Reaction R09977. No gene is listed for this step.
Step 6: New starting compound: Aminoimidazole ribotide <=> 4-Amino-2-methyl-5-(phosphooxymethyl)pyrimidine. Aminoimidazole ribotide + S-Adenosyl-L-methionine <=> 4-Amino-2-methyl-5-(phosphooxymethyl)pyrimidine + 5'-Deoxyadenosine + L-Methionine + Formate + CO (R03472, EC 4.1.99.17). Catalysed by phosphomethylpyrimidine synthase: thiC (Vspart_03407).
Step 7: 4-Amino-2-methyl-5-(phosphooxymethyl)pyrimidine <=> 4-Amino-5-hydroxymethyl-2-methylpyrimidine diphosphate. ATP + 4-Amino-2-methyl-5-(phosphooxymethyl)pyrimidine <=> ADP + 4-Amino-5-hydroxymethyl-2-methylpyrimidine diphosphate (R04509, EC 2.7.4.7). Catalysed by hydroxymethylpyrimidine/phosphomethylpyrimidine kinase: thiD (Vspart_02139); hydroxymethylpyrimidine kinase / phosphomethylpyrimidine kinase / thiamine-phosphate diphosphorylase: thiE (Vspart_03406).
Step 8: 4-Amino-5-hydroxymethyl-2-methylpyrimidine diphosphate + 2-(2-Carboxy-4-methylthiazol-5-yl)ethyl phosphate <=> Thiamin monophosphate. 4-Amino-5-hydroxymethyl-2-methylpyrimidine diphosphate + 2-(2-Carboxy-4-methylthiazol-5-yl)ethyl phosphate <=> Thiamin monophosphate + Diphosphate + CO2 (R10712, EC 2.5.1.3). Catalysed by hydroxymethylpyrimidine kinase / phosphomethylpyrimidine kinase / thiamine-phosphate diphosphorylase: thiE.
Step 9: Thiamin monophosphate <=> Thiamin diphosphate. ATP + Thiamin monophosphate <=> ADP + Thiamin diphosphate (R00617, EC 2.7.4.16). Catalysed by thiamine-monophosphate kinase: thiL (Vspart_02524).

[Reaction sequence 20]
Step 1: ADP <=> dADP. dADP + Thioredoxin disulfide + H2O <=> Thioredoxin + ADP (R02017, EC 1.17.4.1). Catalysed by ribonucleoside-diphosphate reductase alpha chain: nrdA (Vspart_01610); ribonucleoside-diphosphate reductase beta chain: nrdB (Vspart_01609).
Step 2: dADP <=> dATP. ATP + dADP <=> ADP + dATP (R01137, EC 2.7.4.6). Catalysed by nucleoside-diphosphate kinase: ndk (Vspart_00754).
Step 3: New starting compound: GDP <=> dGDP. dGDP + Thioredoxin disulfide + H2O <=> GDP + Thioredoxin (R02019, EC 1.17.4.1). Catalysed by ribonucleoside-diphosphate reductase alpha chain: nrdA; ribonucleoside-diphosphate reductase beta chain: nrdB.
Step 4: dGDP <=> dGTP. ATP + dGDP <=> ADP + dGTP (R01857, EC 2.7.4.6). Catalysed by nucleoside-diphosphate kinase: ndk.
Step 5: New starting compound: CDP <=> dCDP. dCDP + Thioredoxin disulfide + H2O <=> Thioredoxin + CDP (R02024, EC 1.17.4.1). Catalysed by ribonucleoside-diphosphate reductase alpha chain: nrdA; ribonucleoside-diphosphate reductase beta chain: nrdB.
Step 6: dCDP <=> dCTP. ATP + dCDP <=> ADP + dCTP (R02326, EC 2.7.4.6). Catalysed by nucleoside-diphosphate kinase: ndk.
Step 7: New starting compound: UDP <=> dUDP. dUDP + Thioredoxin disulfide + H2O <=> Thioredoxin + UDP (R02018, EC 1.17.4.1). Catalysed by ribonucleoside-diphosphate reductase alpha chain: nrdA; ribonucleoside-diphosphate reductase beta chain: nrdB.
Step 8: dUDP <=> dUTP. ATP + dUDP <=> ADP + dUTP (R02331, EC 2.7.4.6). Catalysed by nucleoside-diphosphate kinase: ndk.

[Reaction sequence 21]
Step 1: Oxaloacetate <=> Phosphoenolpyruvate. ATP + Oxaloacetate <=> ADP + Phosphoenolpyruvate + CO2 (R00341, EC 4.1.1.49). Catalysed by phosphoenolpyruvate carboxykinase (ATP): pckA (Vspart_03172).
Step 2: Phosphoenolpyruvate <=> 2-Phospho-D-glycerate. Reaction R00658 (eno), as in step 9 of reaction sequence 12.
Step 3: 2-Phospho-D-glycerate <=> 3-Phospho-D-glycerate. Reaction R01518 (gpmI), as in step 8 of reaction sequence 12.
Step 4: 3-Phospho-D-glycerate <=> 3-Phospho-D-glyceroyl phosphate. Reaction R01512 (pgk), as in step 7 of reaction sequence 12.
Step 5: 3-Phospho-D-glyceroyl phosphate <=> D-Glyceraldehyde 3-phosphate. Reaction R01061 (gapA, gap), as in step 6 of reaction sequence 12.
Step 6: D-Glyceraldehyde 3-phosphate <=> Glycerone phosphate. Reaction R01015 (tpiA), as in step 5 of reaction sequence 12.
Step 7: Glycerone phosphate + D-Glyceraldehyde 3-phosphate <=> D-Fructose 1,6-bisphosphate. Reaction R01068 (fba, fbaA, kbaY_1, kbaY_2, gatY), as in step 4 of reaction sequence 12.
Step 8: D-Fructose 1,6-bisphosphate <=> D-Fructose 6-phosphate. D-Fructose 1,6-bisphosphate + H2O <=> D-Fructose 6-phosphate + Orthophosphate (R00762, EC 3.1.3.11). Catalysed by fructose-1,6-bisphosphatase II: glpX (Vspart_00252); fructose-1,6-bisphosphatase I: fbp (Vspart_00397).

[Reaction sequence 22]
Step 1: Chorismate <=> 4-Hydroxybenzoate. Reaction R01302 (ubiC), as in step 1 of reaction sequence 18.
Step 2: 4-Hydroxybenzoate + all-trans-Polyprenyl diphosphate <=> 4-Hydroxy-3-polyprenylbenzoate. Reaction R05000 (ubiA), as in step 2 of reaction sequence 18.
Step 3: 4-Hydroxy-3-polyprenylbenzoate <=> 2-Polyprenylphenol. Reaction R04985 (ubiD_2, Vspart_00399, pad1), as in step 3 of reaction sequence 18.
Step 4: 2-Polyprenylphenol <=> 2-Polyprenyl-6-hydroxyphenol. 2-Polyprenylphenol + Prephenate + Acceptor <=> 2-Polyprenyl-6-hydroxyphenol + Phenylpyruvate + CO2 + Reduced acceptor (R13439, EC 1.97.1.15). Catalysed by 2-(all-trans-polyprenyl)phenol 6-hydroxylase (prephenate) UbiU: yhbU_1 (Vspart_00626); 2-(all-trans-polyprenyl)phenol 6-hydroxylase (prephenate) UbiV: Vspart_00625.
Step 5: 2-Polyprenyl-6-hydroxyphenol <=> 2-Polyprenyl-6-methoxyphenol. Reaction R08769 (ubiG_1), as in step 5 of reaction sequence 18.
Step 6: 2-Polyprenyl-6-methoxyphenol <=> 2-Methoxy-6-all-trans-polyprenyl-1,4-benzoquinol. 2-Polyprenyl-6-methoxyphenol + Prephenate + Acceptor <=> 2-Methoxy-6-all-trans-polyprenyl-1,4-benzoquinol + Phenylpyruvate + CO2 + Reduced acceptor (R13440, EC 1.97.1.15). Catalysed by 2-(all-trans-polyprenyl)phenol 6-hydroxylase (prephenate) UbiU: yhbU_1; 2-(all-trans-polyprenyl)phenol 6-hydroxylase (prephenate) UbiV: Vspart_00625.
Step 7: 2-Methoxy-6-all-trans-polyprenyl-1,4-benzoquinol <=> 5-Methoxy-2-methyl-3-(all-trans-polyprenyl)benzene-1,4-diol. Reaction R09737 (ubiE_1), as in step 7 of reaction sequence 18.
Step 8: 5-Methoxy-2-methyl-3-(all-trans-polyprenyl)benzene-1,4-diol <=> 3-Demethylubiquinol. 5-Methoxy-2-methyl-3-(all-trans-polyprenyl)benzene-1,4-diol + Prephenate + Acceptor <=> 3-Demethylubiquinol + Phenylpyruvate + CO2 + Reduced acceptor (R13441, EC 1.97.1.15). Catalysed by 2-(all-trans-polyprenyl)phenol 6-hydroxylase (prephenate) UbiU: yhbU_1; 2-(all-trans-polyprenyl)phenol 6-hydroxylase (prephenate) UbiV: Vspart_00625.
Step 9: 3-Demethylubiquinol <=> Ubiquinol. Reaction R12657 (ubiG_1), as in step 9 of reaction sequence 18.

[Reaction sequence 23]
Step 1: GTP <=> Formamidopyrimidine nucleoside triphosphate. Reaction R00428 (folE), as in step 1 of reaction sequence 3.
Step 2: Formamidopyrimidine nucleoside triphosphate <=> 2,5-Diaminopyrimidine nucleoside triphosphate. Reaction R05046 (folE), as in step 2 of reaction sequence 3.
Step 3: 2,5-Diaminopyrimidine nucleoside triphosphate <=> 2,5-Diamino-6-(5'-triphosphoryl-3',4'-trihydroxy-2'-oxopentyl)-amino-4-oxopyrimidine. Reaction R05048 (folE), as in step 3 of reaction sequence 3.
Step 4: 2,5-Diamino-6-(5'-triphosphoryl-3',4'-trihydroxy-2'-oxopentyl)-amino-4-oxopyrimidine <=> 7,8-Dihydroneopterin 3'-triphosphate. Reaction R04639 (folE), as in step 4 of reaction sequence 3.
Step 5: 7,8-Dihydroneopterin 3'-triphosphate <=> 6-Carboxy-5,6,7,8-tetrahydropterin. 7,8-Dihydroneopterin 3'-triphosphate + H2O <=> 6-Carboxy-5,6,7,8-tetrahydropterin + Acetaldehyde + Triphosphate (R09959, EC 4.1.2.50). Catalysed by 6-pyruvoyltetrahydropterin/6-carboxytetrahydropterin synthase: queD (Vspart_01834).
Step 6: 6-Carboxy-5,6,7,8-tetrahydropterin <=> 7-Carboxy-7-carbaguanine. 6-Carboxy-5,6,7,8-tetrahydropterin <=> 7-Carboxy-7-carbaguanine + Ammonia (R10002, EC 4.3.99.3). Catalysed by 7-carboxy-7-deazaguanine synthase: queE (Vspart_01812).
Step 7: 7-Carboxy-7-carbaguanine <=> 7-Cyano-7-carbaguanine. 2 ATP + Ammonia + 7-Carboxy-7-carbaguanine <=> 2 AMP + 2 Diphosphate + 7-Cyano-7-carbaguanine (R09978, EC 6.3.4.20). Catalysed by 7-cyano-7-deazaguanine synthase: queC (Vspart_01811).
Step 8: 7-Cyano-7-carbaguanine <=> 7-Aminomethyl-7-carbaguanine. 7-Aminomethyl-7-carbaguanine + 2 NADP+ <=> 7-Cyano-7-carbaguanine + 2 NADPH + 2 H+ (R07605, EC 1.7.1.13). Catalysed by 7-cyano-7-deazaguanine reductase: queF_1 (Vspart_00940), queF_2 (Vspart_03323).

[Reaction sequence 24]
Step 1: Phosphoenolpyruvate + D-Erythrose 4-phosphate <=> 2-Dehydro-3-deoxy-D-arabino-heptonate 7-phosphate. Phosphoenolpyruvate + D-Erythrose 4-phosphate + H2O <=> 2-Dehydro-3-deoxy-D-arabino-heptonate 7-phosphate + Orthophosphate (R01826, EC 2.5.1.54). Catalysed by 3-deoxy-7-phosphoheptulonate synthase: aroF (Vspart_00689), aroG_1 (Vspart_01653), aroG_2 (Vspart_04492).
Step 2: 2-Dehydro-3-deoxy-D-arabino-heptonate 7-phosphate <=> 3-Dehydroquinate. 2-Dehydro-3-deoxy-D-arabino-heptonate 7-phosphate <=> 3-Dehydroquinate + Orthophosphate (R03083, EC 4.2.3.4). Catalysed by 3-dehydroquinate synthase: aroB (Vspart_00303).
Step 3: 3-Dehydroquinate <=> 3-Dehydroshikimate. 3-Dehydroquinate <=> 3-Dehydroshikimate + H2O (R03084, EC 4.2.1.10). Catalysed by 3-dehydroquinate dehydratase II: aroQ_1 (Vspart_03133).
Step 4: 3-Dehydroshikimate <=> Shikimate. Shikimate + NADP+ <=> 3-Dehydroshikimate + NADPH + H+ (R02413, EC 1.1.1.25). Catalysed by shikimate dehydrogenase: aroE (Vspart_00062).
Step 5: Shikimate <=> Shikimate 3-phosphate. ATP + Shikimate <=> ADP + Shikimate 3-phosphate (R02412, EC 2.7.1.71). Catalysed by shikimate kinase: aroK (Vspart_00302).
Step 6: Shikimate 3-phosphate <=> 5-O-(1-Carboxyvinyl)-3-phosphoshikimate. Phosphoenolpyruvate + Shikimate 3-phosphate <=> Orthophosphate + 5-O-(1-Carboxyvinyl)-3-phosphoshikimate (R03460, EC 2.5.1.19). Catalysed by 3-phosphoshikimate 1-carboxyvinyltransferase: aroA (Vspart_02063).
Step 7: 5-O-(1-Carboxyvinyl)-3-phosphoshikimate <=> Chorismate. 5-O-(1-Carboxyvinyl)-3-phosphoshikimate <=> Chorismate + Orthophosphate (R01714, EC 4.2.3.5). Catalysed by chorismate synthase: aroC (Vspart_02370).

[Reaction sequence 25]
Step 1: D-Erythrose 4-phosphate <=> 4-Phospho-D-erythronate. D-Erythrose 4-phosphate + NAD+ + H2O <=> 4-Phospho-D-erythronate + NADH + H+ (R01825, EC 1.2.1.72). Catalysed by D-erythrose 4-phosphate dehydrogenase: epd (Vspart_02846).
Step 2: 4-Phospho-D-erythronate <=> 2-Oxo-3-hydroxy-4-phosphobutanoate. 4-Phospho-D-erythronate + NAD+ <=> 2-Oxo-3-hydroxy-4-phosphobutanoate + NADH + H+ (R04210, EC 1.1.1.290). Catalysed by erythronate-4-phosphate dehydrogenase: pdxB (Vspart_02364).
Step 3: 2-Oxo-3-hydroxy-4-phosphobutanoate <=> O-Phospho-4-hydroxy-L-threonine. O-Phospho-4-hydroxy-L-threonine + 2-Oxoglutarate <=> 2-Oxo-3-hydroxy-4-phosphobutanoate + L-Glutamate (R05085, EC 2.6.1.52). Catalysed by phosphoserine aminotransferase: serC (Vspart_01488).
Step 4: O-Phospho-4-hydroxy-L-threonine <=> 2-Amino-3-oxo-4-phosphonooxybutyrate. O-Phospho-4-hydroxy-L-threonine + NAD+ <=> 2-Amino-3-oxo-4-phosphonooxybutyrate + NADH + H+ (R05681, EC 1.1.1.262). Catalysed by 4-hydroxythreonine-4-phosphate dehydrogenase: pdxA (Vspart_02906).
Step 5: 2-Amino-3-oxo-4-phosphonooxybutyrate <=> 3-Amino-2-oxopropyl phosphate. 2-Amino-3-oxo-4-phosphonooxybutyrate <=> 3-Amino-2-oxopropyl phosphate + CO2 (R07406, EC 1.1.1.262). Catalysed by 4-hydroxythreonine-4-phosphate dehydrogenase: pdxA.
Step 6: 3-Amino-2-oxopropyl phosphate <=> Pyridoxine phosphate. 3-Amino-2-oxopropyl phosphate + 1-Deoxy-D-xylulose 5-phosphate <=> Pyridoxine phosphate + Orthophosphate + 2 H2O (R05838, EC 2.6.99.2). Catalysed by pyridoxine 5-phosphate synthase: pdxJ (Vspart_00516).
Step 7: Pyridoxine phosphate <=> Pyridoxal phosphate. Pyridoxine phosphate + Oxygen <=> Hydrogen peroxide + Pyridoxal phosphate (R00278, EC 1.4.3.5). Catalysed by pyridoxamine 5'-phosphate oxidase: pdxH (Vspart_03461), Vspart_03585.

[Reaction sequence 26]
Step 1: Betaine <=> N,N-Dimethylglycine. Betaine + NADH + H+ + Oxygen <=> N,N-Dimethylglycine + NAD+ + Formaldehyde + H2O (R13016, EC 1.14.13.251). Catalysed by glycine betaine monooxygenase A: antA (Vspart_01836); glycine betaine monooxygenase B: hcr_1 (Vspart_01835).
Step 2: N,N-Dimethylglycine <=> Sarcosine. N,N-Dimethylglycine + 2 Oxidized ferredoxin + H2O <=> Sarcosine + Formaldehyde + 2 Reduced ferredoxin + 2 H+ (R13028, EC 1.5.7.3). Catalysed by N,N-dimethylglycine/sarcosine dehydrogenase: stcD (Vspart_01898); N,N-dimethylglycine/sarcosine dehydrogenase ferredoxin subunit: Vspart_01897; N,N-dimethylglycine/sarcosine catabolism electron transfer flavoprotein subunit alpha: etfA_1 (Vspart_01896); N,N-dimethylglycine/sarcosine catabolism electron transfer flavoprotein subunit beta: Vspart_01895.
Step 3: Sarcosine <=> Glycine. Sarcosine + H2O + Oxygen <=> Glycine + Formaldehyde + Hydrogen peroxide (R00610, EC 1.5.3.1). Catalysed by sarcosine oxidase, subunit alpha: gcvT_1 (Vspart_01905); sarcosine oxidase, subunit beta: soxB_2 (Vspart_01907); sarcosine oxidase, subunit delta: Vspart_01906; sarcosine oxidase, subunit gamma: Vspart_01904. Alternatively: Sarcosine + Tetrahydrofolate + Oxygen <=> Glycine + 5,10-Methylenetetrahydrofolate + Hydrogen peroxide (R12967, EC 1.5.3.24). Catalysed by sarcosine oxidase, subunit alpha: gcvT_1; sarcosine oxidase, subunit beta: soxB_2; sarcosine oxidase, subunit delta: Vspart_01906; sarcosine oxidase, subunit gamma: Vspart_01904. Alternatively: Sarcosine + 2 Oxidized ferredoxin + H2O <=> Glycine + Formaldehyde + 2 Reduced ferredoxin + 2 H+ (R13029, EC 1.5.7.3). Catalysed by N,N-dimethylglycine/sarcosine dehydrogenase: stcD; N,N-dimethylglycine/sarcosine dehydrogenase ferredoxin subunit: Vspart_01897; N,N-dimethylglycine/sarcosine catabolism electron transfer flavoprotein subunit alpha: etfA_1; N,N-dimethylglycine/sarcosine catabolism electron transfer flavoprotein subunit beta: Vspart_01895.
Step 4: Glycine <=> L-Serine. 5,10-Methylenetetrahydrofolate + Glycine + H2O <=> Tetrahydrofolate + L-Serine (R00945, EC 2.1.2.1). Catalysed by glycine hydroxymethyltransferase: glyA (Vspart_00950), glyA2 (Vspart_01908).
Step 5: L-Serine <=> Pyruvate. L-Serine <=> Pyruvate + Ammonia (R00220, EC 4.3.1.17, 4.3.1.19). Catalysed by L-serine dehydratase: sdaA_1 (Vspart_01833), sdaA_2 (Vspart_01902); threonine dehydratase: ilvA (Vspart_00036).

[Reaction sequence 27]
Step 1: D-Fructose 6-phosphate <=> D-Glucosamine 6-phosphate. L-Glutamine + D-Fructose 6-phosphate <=> L-Glutamate + D-Glucosamine 6-phosphate (R00768, EC 2.6.1.16). Catalysed by glutamine---fructose-6-phosphate transaminase (isomerizing): glmS (Vspart_02839).
Step 2: D-Glucosamine 6-phosphate <=> alpha-D-Glucosamine 1-phosphate. alpha-D-Glucosamine 1-phosphate <=> D-Glucosamine 6-phosphate (R02060, EC 5.4.2.10). Catalysed by phosphoglucosamine mutase: glmM (Vspart_00610).
Step 3: alpha-D-Glucosamine 1-phosphate <=> N-Acetyl-alpha-D-glucosamine 1-phosphate. Acetyl-CoA + alpha-D-Glucosamine 1-phosphate <=> CoA + N-Acetyl-alpha-D-glucosamine 1-phosphate (R05332, EC 2.3.1.157). Catalysed by bifunctional UDP-N-acetylglucosamine pyrophosphorylase / glucosamine-1-phosphate N-acetyltransferase: glmU (Vspart_03424).
Step 4: N-Acetyl-alpha-D-glucosamine 1-phosphate <=> UDP-N-acetyl-alpha-D-glucosamine. UTP + N-Acetyl-alpha-D-glucosamine 1-phosphate <=> Diphosphate + UDP-N-acetyl-alpha-D-glucosamine (R00416, EC 2.7.7.23). Catalysed by bifunctional UDP-N-acetylglucosamine pyrophosphorylase / glucosamine-1-phosphate N-acetyltransferase: glmU.
Step 5: UDP-N-acetyl-alpha-D-glucosamine <=> UDP-N-acetyl-3-(1-carboxyvinyl)-D-glucosamine. Phosphoenolpyruvate + UDP-N-acetyl-alpha-D-glucosamine <=> UDP-N-acetyl-3-(1-carboxyvinyl)-D-glucosamine + Orthophosphate (R00660, EC 2.5.1.7). Catalysed by UDP-N-acetylglucosamine 1-carboxyvinyltransferase: murA (Vspart_00428).
Step 6: UDP-N-acetyl-3-(1-carboxyvinyl)-D-glucosamine <=> UDP-N-acetylmuramate. UDP-N-acetylmuramate + NAD+ <=> UDP-N-acetyl-3-(1-carboxyvinyl)-D-glucosamine + NADH + H+ (R03191, EC 1.3.1.98). Catalysed by UDP-N-acetylmuramate dehydrogenase: murB (Vspart_03114). Alternatively: UDP-N-acetylmuramate + NADP+ <=> UDP-N-acetyl-3-(1-carboxyvinyl)-D-glucosamine + NADPH + H+ (R03192, EC 1.3.1.98). Catalysed by UDP-N-acetylmuramate dehydrogenase: murB.

[Reaction sequence 28 (genes listed for only part of it)]
Step 1: Oxaloacetate + Propanoyl-CoA <=> 2-Methylcitrate. 2-Methylcitrate + CoA <=> Propanoyl-CoA + Oxaloacetate + H2O (R00931, EC 2.3.3.5). Catalysed by 2-methylcitrate synthase: prpC.
Step 2: 2-Methylcitrate <=> 2-Methyl-trans-aconitate. Reaction R11263. No gene is listed for this step.
Step 3: 2-Methyl-trans-aconitate <=> (Z)-But-2-ene-1,2,3-tricarboxylate. Reaction R11264. No gene is listed for this step.
  Alternative to steps 2-3: 2-Methylcitrate <=> (Z)-But-2-ene-1,2,3-tricarboxylate. 2-Methylcitrate <=> (Z)-But-2-ene-1,2,3-tricarboxylate + H2O (R04424, EC 4.2.1.79). Catalysed by 2-methylcitrate dehydratase: prpD (Vspart_01816).
Step 4: (Z)-But-2-ene-1,2,3-tricarboxylate <=> (2S,3R)-3-Hydroxybutane-1,2,3-tricarboxylate. (2S,3R)-3-Hydroxybutane-1,2,3-tricarboxylate <=> (Z)-But-2-ene-1,2,3-tricarboxylate + H2O (R04425, EC 4.2.1.99). Catalysed by aconitate hydratase 2 / 2-methylisocitrate dehydratase: acnB_1, acnB_2.
Step 5: (2S,3R)-3-Hydroxybutane-1,2,3-tricarboxylate <=> Succinate. (2S,3R)-3-Hydroxybutane-1,2,3-tricarboxylate <=> Pyruvate + Succinate (R00409, EC 4.1.3.30). Catalysed by isocitrate/methylisocitrate lyase: aceA (Vspart_00735); methylisocitrate lyase: prpB (Vspart_01818).
Step 6: Succinate <=> Fumarate. Reaction R02164 (sdhA, sdhB, sdhC, sdhD, frdA_1, frdA_2, frdB_1, frdB_2, frdC_1, frdC_2, frdD_1, frdD_2), as in step 8 of reaction sequence 6.
Step 7: Fumarate <=> (S)-Malate. Reaction R01082 (fumB, fumC), as in step 9 of reaction sequence 6.
Step 8: (S)-Malate <=> Oxaloacetate. Reaction R00342 (mdh), as in step 10 of reaction sequence 6.

[Reaction sequence 29]
Step 1: Chorismate <=> Anthranilate. Chorismate + Ammonia <=> Anthranilate + Pyruvate + H2O (R00985, EC 4.1.3.27). Catalysed by anthranilate synthase component I: trpE (Vspart_01510); anthranilate synthase component II: trpG_2 (Vspart_01509). Alternatively: Chorismate + L-Glutamine <=> Anthranilate + Pyruvate + L-Glutamate (R00986, EC 4.1.3.27). Catalysed by anthranilate synthase component I: trpE; anthranilate synthase component II: trpG_2.
Step 2: Anthranilate <=> N-(5-Phospho-D-ribosyl)anthranilate. N-(5-Phospho-D-ribosyl)anthranilate + Diphosphate <=> Anthranilate + 5-Phospho-alpha-D-ribose 1-diphosphate (R01073, EC 2.4.2.18). Catalysed by anthranilate phosphoribosyltransferase: trpD (Vspart_01508).
Step 3: N-(5-Phospho-D-ribosyl)anthranilate <=> 1-(2-Carboxyphenylamino)-1-deoxy-D-ribulose 5-phosphate (R03509, EC 5.3.1.24). Catalysed by indole-3-glycerol phosphate synthase / phosphoribosylanthranilate isomerase: trpC (Vspart_01507).
Step 4: 1-(2-Carboxyphenylamino)-1-deoxy-D-ribulose 5-phosphate <=> Indoleglycerol phosphate. 1-(2-Carboxyphenylamino)-1-deoxy-D-ribulose 5-phosphate <=> Indoleglycerol phosphate + CO2 + H2O (R03508, EC 4.1.1.48). Catalysed by indole-3-glycerol phosphate synthase / phosphoribosylanthranilate isomerase: trpC.
Step 5: Indoleglycerol phosphate <=> L-Tryptophan. L-Serine + Indoleglycerol phosphate <=> L-Tryptophan + D-Glyceraldehyde 3-phosphate + H2O (R02722, EC 4.2.1.20). Catalysed by tryptophan synthase alpha chain: trpA (Vspart_01505); tryptophan synthase beta chain: trpB (Vspart_01506).

[Reaction sequence 30]
Step 1: L-Glutamine <=> Carbamoyl phosphate. 2 ATP + L-Glutamine + HCO3- + H2O <=> 2 ADP + Orthophosphate + L-Glutamate + Carbamoyl phosphate (R00575, EC 6.3.5.5). Catalysed by carbamoyl-phosphate synthase large subunit: carB (Vspart_02616); carbamoyl-phosphate synthase small subunit: carA (Vspart_02617).
Step 2: Carbamoyl phosphate <=> N-Carbamoyl-L-aspartate. Carbamoyl phosphate + L-Aspartate <=> Orthophosphate + N-Carbamoyl-L-aspartate (R01397, EC 2.1.3.2). Catalysed by aspartate carbamoyltransferase catalytic subunit: pyrB (Vspart_00432); aspartate carbamoyltransferase regulatory subunit: pyrI (Vspart_00431).
Step 3: N-Carbamoyl-L-aspartate <=> (S)-Dihydroorotate. (S)-Dihydroorotate + H2O <=> N-Carbamoyl-L-aspartate (R01993, EC 3.5.2.3). Catalysed by dihydroorotase: pyrC (Vspart_03747).
Step 4: (S)-Dihydroorotate <=> Orotate. (S)-Dihydroorotate + Quinone <=> Orotate + Hydroquinone (R01868, EC 1.3.5.2). Catalysed by dihydroorotate dehydrogenase: pyrD (Vspart_01663).
Step 5: Orotate + 5-Phospho-alpha-D-ribose 1-diphosphate <=> Orotidine 5'-phosphate. Orotidine 5'-phosphate + Diphosphate <=> Orotate + 5-Phospho-alpha-D-ribose 1-diphosphate (R01870, EC 2.4.2.10). Catalysed by orotate phosphoribosyltransferase: pyrE (Vspart_00137).
Step 6: Orotidine 5'-phosphate <=> UMP. Orotidine 5'-phosphate <=> UMP + CO2 (R00965, EC 4.1.1.23). Catalysed by orotidine-5'-phosphate decarboxylase: pyrF (Vspart_01284).

[Reaction sequence 31]
Step 1: Acetyl-CoA + Oxaloacetate <=> Citrate. Reaction R00351 (gltA, prpC), as in step 1 of reaction sequence 6.
Step 2: Citrate <=> cis-Aconitate. Reaction R01325 (acnB_1, acnB_2), as in step 2 of reaction sequence 6.

This pathway is Metabolic pathways - Vibrio spartinae.
KEGG pathway vsr01100
